One subsystem of Caulobacter_crescentus_CB15_SEED_model (yw595/SEED), a genome-scale metabolic model of Caulobacter vibrioides CB15: 4 reactions and 4 genes.

reaction | equation | compartment | EC | gene rule | PMID
Acetyl-CoA:D-glucosamine-1-phosphate N-acetyltransferase | Acetyl-CoA + D-Glucosamine1-phosphate → CoA + H+ + N-Acetyl-D-glucosamine1-phosphate | cytosol | 2.3.1.4 | peg.2287 | -
UTP:N-acetyl-alpha-D-glucosamine-1-phosphate uridylyltransferase | UTP + N-Acetyl-D-glucosamine1-phosphate ⇌ PPi + UDP-N-acetylglucosamine | cytosol | 2.7.7.23 | peg.2287 | -
D-Glucosamine 1-phosphate 1,6-phosphomutase | D-Glucosamine1-phosphate ⇌ D-Glucosamine phosphate | cytosol | 5.4.2.2 | (peg.116) or (peg.2247) | -
CTP:N-acylneuraminate cytidylyltransferase | CTP + Neu5Ac → PPi + CMP-N-acetylneuraminate | cytosol | 2.7.7.43 | peg.2830 | -

Genes: peg.2287, peg.116, peg.2247, peg.2830

Subsystem: Sialic Acid Metabolism